Pathway: Glutathione metabolism - Chlamydia trachomatis RC-J/971
KEGG pathway cttj00480
Organism: Chlamydia trachomatis RC-J/971 (Prokaryotes > Bacteria > Chlamydiota > Chlamydia)
Genes are placed on KEGG's reference pathway by orthology. The organism may not use every step.
Class: Metabolism > Metabolism of other amino acids

Reactions:
- Cys-Gly => Glycine + L-Cysteine. Cys-Gly + H2O <=> L-Cysteine + Glycine (R00899, EC 3.4.11.1). Catalysed by leucyl aminopeptidase: CTRC971_00245.
- R-S-Cysteinylglycine => S-Substituted L-cysteine + Glycine. R-S-Cysteinylglycine + H2O <=> S-Substituted L-cysteine + Glycine (R04951, EC 3.4.11.1). Catalysed by leucyl aminopeptidase: CTRC971_00245.
- NADP+ => NADPH. 6-Phospho-D-gluconate + NADP+ <=> D-Ribulose 5-phosphate + CO2 + NADPH + H+ (R01528, EC 1.1.1.44). Catalysed by 6-phosphogluconate dehydrogenase: CTRC971_00340.
- NADP+ => NADPH. beta-D-Glucose 6-phosphate + NADP+ <=> D-Glucono-1,5-lactone 6-phosphate + NADPH + H+ (R02736, EC 1.1.1.363, 1.1.1.49). Catalysed by glucose-6-phosphate 1-dehydrogenase: CTRC971_00955.
